filtered-Reactions.tbl (DriesClose/Validation-PaRMMoSaHN): glycine biosynthesis II
Organism: an organism or community that the file does not name
8 reactions and 4 genes.

reaction | equation | compartment | EC | gene rule | PMID
rxn00154_c0: pyruvate:NAD+ 2-oxidoreductase (CoA-acetylating) | Pyruvate + NAD + CoA → CO2 + NADH + Acetyl-CoA | cytosol | 1.8.1.4, 1.6.4.3 | NOEMGP_03850 or NOEMGP_05915 | -
rxn00908_c0: glycine synthase | NAD + Glycine + Tetrahydrofolate → CO2 + NH3 + NADH + 5-10-Methylenetetrahydrofolate | cytosol | 1.4.4.2 | (NOEMGP_16120 and NOEMGP_16125) or NOEMGP_03850 or NOEMGP_05915 | -
rxn01241_c0: Dihydrolipoamide:NAD+ oxidoreductase | NAD + Dihydrolipoamide ⇌ H+ + NADH + Lipoamide | cytosol | 1.8.1.4, 1.6.4.3 | NOEMGP_03850 or NOEMGP_05915 | -
rxn01418_c0: 2-oxoadipate dehydrogenase complex | H+ + NAD + CoA + 2-Oxoadipate → CO2 + NADH + Glutaryl-CoA | cytosol | 1.8.1.4, 1.6.4.3 | NOEMGP_03850 or NOEMGP_05915 | -
rxn06493_c0: dihydrolipoylprotein:NAD+ oxidoreductase | NAD + Dihydrolipolprotein ⇌ H+ + NADH + Lipoylprotein | cytosol | 1.8.1.4, 1.6.4.3 | NOEMGP_03850 or NOEMGP_05915 | -
rxn06377_c0: glycine:lipoylprotein oxidoreductase (decarboxylating and acceptor-aminomethylating) | H+ + Glycine + Lipoylprotein ⇌ CO2 + S-Aminomethyldihydrolipoylprotein | cytosol | 1.4.4.2 | NOEMGP_16120 and NOEMGP_16125 | -
rxn08094_c0: 2-Oxoglutarate dehydrogenase complex | NAD + 2-Oxoglutarate + CoA → CO2 + NADH + Succinyl-CoA | cytosol | 1.8.1.4, 1.6.4.3 | NOEMGP_03850 or NOEMGP_05915 | -
rxn15694_c0: enzyme N6-(dihydrolipoyl)lysine:NAD+ oxidoreductase | NAD + Dihydrolipoamide-E ⇌ H+ + NADH + Enzyme N6-(lipoyl)lysine | cytosol | 1.8.1.4, 1.6.4.3 | NOEMGP_03850 or NOEMGP_05915 | -